De Novo Triacylglycerol Biosynthesis TG(19:0/i-22:0/a-13:0) (SMP0033555, PW034457)

Organism: Homo sapiens
Category: Metabolite Pathway / Metabolic

Description
A triglyceride (TG, triacylglycerol, TAG, or triacylglyceride) is an ester derived from glycerol and three fatty acids. Triglycerides are the main constituents of body fat in humans and other animals, as well as vegetable fat. They are also present in the blood to enable the bidirectional transference of adipose fat and blood glucose from the liver, and are a major component of human skin oils. (Wikipedia) De novo biosynthesis of triglycerides is also known as the phosphatidic acid pathway, and it is mainly associated with the liver and adipose tissue. All membrane-localized enzymes are coloured dark green in the image. First, dihydroxyacetone phosphate (or glycerone phosphate) from glycolysis is used by the cytosolic enzyme glycerol-3-phosphate dehydrogenase [NAD(+)] to synthesize sn-glycerol 3-phosphate. Second, the mitochondrial outer membrane enzyme glycerol-3-phosphate acyltransferase esterifies an acyl-group to the sn-1 position of sn-glycerol 3-phosphate to form 1-acyl-sn-glycerol 3-phosphate (lysophosphatidic acid or LPA). The next three steps are localized to the endoplasmic reticulum membrane. The enzyme 1-acyl-sn-glycerol-3-phosphate acyltransferase converts LPA into phosphatidic acid (1,2-diacyl-sn-glycerol 3-phosphate) by esterifying an acyl-group to the sn-2 position of the glycerol backbone. Next, magnesium-dependent phosphatidate phosphatase catalyzes the conversion of phosphatidic acid into diacylglycerol. Last, the enzyme diacylglycerol O-acyltransferase synthesizes triacylglycerol from diacylglycerol and a fatty acyl-CoA.

Reactions and transport
1. NADH + Dihydroxyacetone phosphate + Hydrogen Ion => NAD + Glycerol 3-phosphate; catalysed by Glycerol-3-phosphate dehydrogenase [NAD(+)], cytoplasmic (GPD1)
2. Nonadecanoyl-CoA + Glycerol 3-phosphate => Coenzyme A + LPA(19:0/0:0); catalysed by Glycerol-3-phosphate acyltransferase 1, mitochondrial (GPAM)
3. Isodocosanoyl-CoA + LPA(19:0/0:0) => Coenzyme A + PA(19:0/i-22:0); catalysed by 1-acyl-sn-glycerol-3-phosphate acyltransferase alpha (AGPAT1)
4. PA(19:0/i-22:0) + Water => DG(19:0/i-22:0/0:0) + Phosphate; catalysed by Phosphatidate phosphatase LPIN1 (LPIN1)
5. Anteisotridecanoyl-CoA + DG(19:0/i-22:0/0:0) => Coenzyme A + TG(19:0/i-22:0/a-13:0); catalysed by Diacylglycerol O-acyltransferase 1 (DGAT1)

Linked pathways
Glycolysis via Dihydroxyacetone phosphate

Proteins
Glycerol-3-phosphate acyltransferase 1, mitochondrial (GPAM, Q9HCL2); Glycerol-3-phosphate dehydrogenase [NAD(+)], cytoplasmic (GPD1, P21695); 1-acyl-sn-glycerol-3-phosphate acyltransferase alpha (AGPAT1, Q99943); Diacylglycerol O-acyltransferase 1 (DGAT1, O75907); Phosphatidate phosphatase LPIN1 (LPIN1, Q14693)

Metabolites
Anteisotridecanoyl-CoA; Coenzyme A; DG(19:0/i-22:0/0:0); Dihydroxyacetone phosphate; Glycerol 3-phosphate; Hydrogen Ion; Isodocosanoyl-CoA; LPA(19:0/0:0); NAD; NADH; Nonadecanoyl-CoA; PA(19:0/i-22:0); Phosphate; TG(19:0/i-22:0/a-13:0); Water

References
PMID 18238778, PMID 21873652, PMID 16214399, PMID 8944226, PMID 24549054, PMID 7772607, PMID 14702039, PMID 17974005